A KEGG organism pathway
Organism: Natrinema zhouii (Prokaryotes > Archaea > Methanobacteriota > Natrinema)
Genes are placed on KEGG's reference pathway by orthology. The organism may not use every step.

[Reactions]
* Adenylyl sulfate => 3'-Phosphoadenylyl sulfate. ATP + Adenylyl sulfate <=> ADP + 3'-Phosphoadenylyl sulfate (R00509, EC 2.7.1.25). Catalysed by adenylylsulfate kinase: cysC (HYG81_22290).
* 3'-Phosphoadenylyl sulfate => Sulfite. Thioredoxin + 3'-Phosphoadenylyl sulfate <=> Thioredoxin disulfide + Sulfite + Adenosine 3',5'-bisphosphate (R02021, EC 1.8.4.8). Catalysed by phosphoadenosine phosphosulfate reductase: HYG81_00375, HYG81_22380.
* Thiosulfate => Sulfate. Thiosulfate + 5 H2O + 8 Ferricytochrome c <=> 2 Sulfate + 8 Ferrocytochrome c + 10 H+ (R10151). Catalysed by S-sulfosulfanyl-L-cysteine sulfohydrolase: HYG81_20180, HYG81_25155.
* Hydrogen sulfide => L-Cysteine. O-Acetyl-L-serine + Hydrogen sulfide <=> L-Cysteine + Acetate (R00897, EC 2.5.1.47). Catalysed by cysteine synthase: HYG81_14195, HYG81_15960.

[Other genes on the map]
* HYG81_16370: DoxX family protein [K16937; EC 1.8.5.2]

Name of this pathway: Sulfur cycle - Natrinema zhouii
KEGG pathway nay01320
Class: Pathway map

[Modules complete in this genome]
* Cysteine biosynthesis, serine => cysteine (M00021)
